One subsystem of 2026098.4 (emmamglass/bacterialvaginosis_interactions), a genome-scale metabolic model of Bifidobacteriaceae bacterium NR026: 5 reactions and 9 genes.
The model file names no subsystems; reactions are grouped by the subsystem or pathway that their identifiers have in BiGG, VMH, KEGG or MetaCyc, so a group may be only a fragment of its pathway.
The model names genes by KEGG entries, such as gvg:HMPREF0421_21097. These are probably homologs, not this organism's own genes.

1. UDPglucose:alpha-D-galactose-1-phosphate uridylyltransferase, EC 2.7.7.12
   UDP-glucose + D-Galactose 1-phosphate <=> UDP-galactose + Glucose-1-phosphate  (cytosol)
   Genes: gvg:HMPREF0421_21097

2. UDP-D-galactopyranose furanomutase, EC 5.4.99.9
   UDP-galactose <=> UDP-D-galacto-1,4-furanose  (cytosol)
   Genes: gvg:HMPREF0421_20414 or lacy:A4V08_23345

3. 4-epimerase, EC 5.1.3.2
   UDP-glucose <=> UDP-galactose  (cytosol)
   Genes: con:TQ29_09885 or gva:HMPREF0424_1119

4. Sucrose Alpha-Glucohydrolase, EC 3.2.1.10, 3.2.1.20, 3.2.1.26
   Sucrose + H2O <=> D-Fructose + ALPHA-D-GLUCOSE  (cytosol)
   Genes: bka:AH68_09835 or aft:BBF96_01660 or gvh:HMPREF9231_0082

5. Lactose galactohydrolase, EC 3.2.1.108
   beta-Lactose + H2O <=> beta D-Galactose + ALPHA-D-GLUCOSE  (cytosol)
   Genes: lrs:PX52LOC_03356

Genes: gvg:HMPREF0421_21097, gvg:HMPREF0421_20414, lacy:A4V08_23345, bka:AH68_09835, aft:BBF96_01660, gvh:HMPREF9231_0082, lrs:PX52LOC_03356, con:TQ29_09885, gva:HMPREF0424_1119

Subsystem: Galactose metabolism